One subsystem of 2098.79 (emmamglass/Bacterial_Pathogens_GENRE_Database), a genome-scale metabolic model of Metamycoplasma hominis: 7 reactions and 1 gene.
The model file names no subsystems; reactions are grouped by the subsystem or pathway that their identifiers have in BiGG, VMH, KEGG or MetaCyc, so a group may be only a fragment of its pathway.
Identifiers like dex:HWD60_13890 are KEGG genes, often of other species, which seem to stand in for this genome's matching genes.

1. Enoyl-Coa Hydratase (C8:0), EC 4.2.1.17, 4.2.1.74
   (S)-Hydroxyoctanoyl-CoA <=> (2E)-Octenoyl-CoA + H2O  (cytosol)
   Genes: dex:HWD60_13890

2. Enoyl-Coa Hydratase (C6:0), EC 4.2.1.-, 4.2.1.17, 4.2.1.74
   (S)-Hydroxyhexanoyl-CoA <=> (2E)-Hexenoyl-CoA + H2O  (cytosol)
   Genes: dex:HWD60_13890

3. Enoyl-Coa Hydratase (C14:0), EC 4.2.1.17, 4.2.1.74
   (S)-3-Hydroxytetradecanoyl-CoA <=> (2E)-Tetradecenoyl-CoA + H2O  (cytosol)
   Genes: dex:HWD60_13890

4. Enoyl-Coa Hydratase (C12:0), EC 4.2.1.17, 4.2.1.74
   (S)-3-Hydroxydodecanoyl-CoA <=> (2E)-Dodecenoyl-CoA + H2O  (cytosol)
   Genes: dex:HWD60_13890

5. Enoyl-Coa Hydratase (C10:0), EC 4.2.1.17, 4.2.1.74
   (S)-Hydroxydecanoyl-CoA <=> (2E)-Decenoyl-CoA + H2O  (cytosol)
   Genes: dex:HWD60_13890

6. (3S)-3-Hydroxyacyl-CoA hydro-lyase, EC 4.2.1.-, 4.2.1.134, 4.2.1.17
   (S)-3-Hydroxyacyl-CoA <=> trans-2-Enoyl-CoA + H2O  (cytosol)
   Genes: dex:HWD60_13890

7. Enoyl-Coa Hydratase (C16:0), EC 4.2.1.17, 4.2.1.74
   (S)-3-Hydroxyhexadecanoyl-CoA <=> (2E)-Hexadecenoyl-CoA + H2O  (cytosol)
   Genes: dex:HWD60_13890

Subsystem: Fatty acid elongation